Genome-scale metabolic model of Rhodotorula toruloides (SysBioChalmers/MESBcourse): Pentose and glucuronate interconversions
Organism: Rhodotorula toruloides NP11
16 reactions and 14 genes.

1. alcohol dehydrogenase (glycerol, NADP) (r_0164), EC 1.1.1.-, 1.1.1.21
   D-glyceraldehyde + H+ + NADPH → glycerol + NADP(+)  (cytoplasm)
   Genes: RHTO_00641 or RHTO_03963 or RHTO_06555
   Rhea 23592; KEGG R01041; MetaNetX MNXR95711
   Note: Included by getModelFromHomology

2. aldehyde dehydrogenase (2-methylbutanol, NADP) (r_0168), EC 1.1.1.-, 1.1.1.2
   2-methylbutanal + H+ + NADPH → 2-methylbutanol + NADP(+)  (cytoplasm)
   Genes: RHTO_00641 or RHTO_01922 or RHTO_01930 or RHTO_03963 or RHTO_06555 or RHTO_07249 or RHTO_07889
   MetaNetX MNXR95717
   Note: Included by getModelFromHomology

3. aldehyde dehydrogenase (2-phenylethanol, NADP) (r_0171), EC 1.1.1.2
   H+ + NADPH + phenylacetaldehyde → 2-phenylethanol + NADP(+)  (cytoplasm)
   Genes: RHTO_01922 or RHTO_01930 or RHTO_07249 or RHTO_07889
   MetaNetX MNXR95723
   Note: Included by getModelFromHomology

4. aldehyde dehydrogenase (isoamyl alcohol, NADP) (r_0181), EC 1.1.1.2
   3-methylbutanal + H+ + NADPH → isoamylol + NADP(+)  (cytoplasm)
   Genes: RHTO_01922 or RHTO_01930 or RHTO_07249 or RHTO_07889
   Rhea 18525; KEGG R05686; MetaNetX MNXR138039
   Note: Included by getModelFromHomology

5. aldehyde dehydrogenase (isobutyl alcohol, NADP) (r_0184), EC 1.1.1.2
   H+ + isobutyraldehyde + NADPH → isobutanol + NADP(+)  (cytoplasm)
   Genes: RHTO_01922 or RHTO_01930 or RHTO_07249 or RHTO_07889
   MetaNetX MNXR95719
   Note: Included by getModelFromHomology

6. arabinose reductase (r_0205), EC 1.1.1.-, 1.1.1.21
   H+ + L-arabinose + NADPH → L-arabinitol + NADP(+)  (cytoplasm)
   Genes: RHTO_00641 or RHTO_03963
   Rhea 25229; KEGG R01759; MetaNetX MNXR107158
   Note: Included by getModelFromHomology

7. D-sorbitol dehydrogenase (D-fructose producing) (r_0323), EC 1.1.1.14
   D-glucitol + NAD → D-fructose + H+ + NADH  (cytoplasm)
   Genes: RHTO_01629 or RHTO_01970
   Rhea 33031; KEGG R00875; MetaNetX MNXR104283;MNXR138822
   Note: Included by getModelFromHomology

8. endopolygalacturonase (r_0365), EC 3.2.1.15
   H2O + pectin → D-galacturonate  (extracellular)
   Genes: RHTO_03419
   Rhea 14117; MetaNetX MNXR97941;MNXR115901;MNXR125759;MNXR137419
   Note: Included by getModelFromHomology

9. L-lactaldehyde:NADP+ 1-oxidoreductase (r_0688), EC 1.1.1.-, 1.1.1.21, 1.1.1.265, 1.1.1.283
   H+ + methylglyoxal + NADPH → (S)-lactaldehyde + NADP(+)  (cytoplasm)
   Genes: RHTO_00641 or RHTO_03406 or RHTO_03963
   Rhea 21748; KEGG R02260; MetaNetX MNXR101010
   Note: Included by getModelFromHomology

10. L-sorbitol dehydrogenase (L-sorbose-producing) (r_0691), EC 1.1.1.14
   L-glucitol + NAD → H+ + L-sorbose + NADH  (cytoplasm)
   Genes: RHTO_01629 or RHTO_01970
   MetaNetX MNXR138823
   Note: Included by getModelFromHomology

11. ribulose 5-phosphate 3-epimerase (r_0984), EC 5.1.3.1
   D-ribulose 5-phosphate ⇌ D-xylulose 5-phosphate  (cytoplasm)
   Genes: RHTO_05984
   Rhea 13677; KEGG R01529; MetaNetX MNXR104083
   Note: Included by getModelFromHomology

12. UTP-glucose-1-phosphate uridylyltransferase (r_1084), EC 2.7.7.9
   D-glucose 1-phosphate + H+ + UTP ⇌ diphosphate + UDP-D-glucose  (cytoplasm)
   Genes: RHTO_06551
   Rhea 19889; KEGG R00289; MetaNetX MNXR100022;MNXR140068;MNXR141237
   Note: Included by getModelFromHomology

13. UDP-glucose:NAD+ 6-oxidoreductase (y200017), EC 1.1.1.22
   H2O + 2 NAD + UDP-D-glucose ⇌ UDP-D-glucuronate + 3 H+ + 2 NADH  (cytoplasm)
   Genes: RHTO_00749
   Rhea 23596; KEGG R00286; MetaNetX MNXR105063;MNXR141783
   Note: Included by getModelFromHomology

14. xylose reductase (r_1093), EC 1.1.1.-, 1.1.1.21
   D-xylose + H+ + NADPH → NADP(+) + xylitol  (cytoplasm)
   Genes: RHTO_00641 or RHTO_03963
   Rhea 27445; KEGG R01431; MetaNetX MNXR105261;MNXR132632
   Note: Included by getModelFromHomology

15. xylitol dehydrogenase (D-xyulose-forming) (r_1092), EC 1.1.1.9
   NAD + xylitol → D-xylulose + H+ + NADH  (cytoplasm)
   Genes: RHTO_01629 or RHTO_01970
   Rhea 20433; KEGG R01896; MetaNetX MNXR105262
   Note: Included by getModelFromHomology

16. xylulokinase (r_1094), EC 2.7.1.17
   ATP + D-xylulose → ADP + D-xylulose 5-phosphate + H+  (cytoplasm)
   Rhea 10964; KEGG R01639; MetaNetX MNXR105255
   Note: Identified from homology, manual curation